Glycine, serine and threonine metabolism in Saccharomyces cerevisiae S288C
Subsystem of The Consensus Genome-Scale Metabolic Model of Yeast (hongzhonglu/digital_cell_course), a genome-scale metabolic model of Saccharomyces cerevisiae S288C. It holds 24 reactions and 20 genes.

reaction | equation | compartment | EC | gene rule | PMID
r_0215: aspartate kinase | ATP + L-aspartate => 4-phospho-L-aspartate + ADP | cytoplasm | 2.7.2.4 | HOM3 | 9315655
r_0219: aspartate-semialdehyde dehydrogenase | 4-phospho-L-aspartate + H+ + NADPH => L-aspartate 4-semialdehyde + NADP(+) + phosphate | cytoplasm | 1.2.1.11 | HOM2 | 2570346
r_0546: homoserine dehydrogenase (NADH) | H+ + L-aspartate 4-semialdehyde + NADH => L-homoserine + NAD | cytoplasm | 1.1.1.3 | HOM6 | 8500624, 11341914
r_0548: homoserine kinase | ATP + L-homoserine => ADP + H+ + O-phospho-L-homoserine | cytoplasm | 2.7.1.39 | THR1 | 8973190
r_1041: threonine synthase | H2O + O-phospho-L-homoserine => L-threonine + phosphate | cytoplasm | 4.2.3.1 | THR4 | 8082795
r_1040: threonine aldolase | L-threonine => acetaldehyde + L-glycine | cytoplasm | 4.1.2.48 | GLY1 | 9151955
r_0502: glycine hydroxymethyltransferase | L-serine + THF <=> 5,10-methylenetetrahydrofolate + H2O + L-glycine | cytoplasm | 2.1.2.1 | SHM2 | 8852837
r_0547: homoserine dehydrogenase (NADP) | H+ + L-aspartate 4-semialdehyde + NADPH => L-homoserine + NADP(+) | cytoplasm | 1.1.1.3 | HOM6 | 8500624
r_0676: L-allo-threonine dehydrogenase | L-allothreonine + NADP(+) <=> H+ + L-2-amino-3-oxobutanoate + NADPH | cytoplasm | 1.1.1.381 | ORA1 | 12535615
r_0500: glycine C-acetyltransferase | CoA + L-2-amino-3-oxobutanoate => acetyl-CoA + L-glycine | cytoplasm | - | - | 3086094
r_1872: L-2-amino-3-oxobutanoate decarboxylation (spontaneous) | H+ + L-2-amino-3-oxobutanoate => aminoacetone + CO2 | cytoplasm | - | - | -
r_0200: Aminoacetone:oxygen oxidoreductase(deaminating)(flavin-containing) | aminoacetone + H2O + oxygen => ammonium + hydrogen peroxide + methylglyoxal | cytoplasm | - | - | 3086094
r_0690: L-serine dehydrogenase | L-serine + NADP(+) => H+ + L-alpha-formylglycine + NADPH | cytoplasm | 1.1.1.381 | ORA1 | 12535615
r_0503: glycine hydroxymethyltransferase | L-serine + THF <=> 5,10-methylenetetrahydrofolate + H2O + L-glycine | mitochondrion | 2.1.2.1 | SHM1 | 22672422, 8852837
r_0501: glycine cleavage system | L-glycine + NAD + THF => 5,10-methylenetetrahydrofolate + ammonium + CO2 + NADH | mitochondrion | 1.4.4.2, 1.8.1.4, 2.1.2.10 | GCV3 and GCV1 and LPD1 and GCV2 | -
r_0505: glycine-cleavage complex (lipoamide) | dihydrolipoamide + NAD => H+ + lipoamide + NADH | mitochondrion | 1.2.4.2, 1.4.4.2, 1.8.1.4, 2.1.2.10, 2.3.1.61 | (GCV3 and GCV1 and LPD1 and GCV2) or (KGD2 and LPD1 and KGD1) | -
r_0675: L-allo-threonine aldolase | L-allothreonine => acetaldehyde + L-glycine | cytoplasm | 4.1.2.48 | GLY1 | 9151955
r_0891: phosphoglycerate dehydrogenase | 3-phosphonato-D-glycerate(3-) + NAD => 3-phospho-hydroxypyruvate + H+ + NADH | cytoplasm | 1.1.1.399, 1.1.1.95 | SER3 or SER33 | 12525494
r_0918: phosphoserine transaminase | 3-phospho-hydroxypyruvate + L-glutamate => 2-oxoglutarate + 3-phospho-serine | cytoplasm | 2.6.1.52 | SER1 | 8017107
r_4570: phosphoglycerate dehydrogenase | NAD + 2-hydroxyglutarate <=> 2-oxoglutarate + H+ + NADH | cytoplasm | 1.1.1.95 | SER33 or SER3 | -
r_0917: phosphoserine phosphatase (L-serine) | 3-phospho-serine + H2O => L-serine + phosphate | cytoplasm | 3.1.3.3 | SER2 | 1326413
r_0309: cystathionine beta-synthase | L-homocysteine + L-serine => H2O + L-cystathionine | cytoplasm | 4.2.1.22 | CYS4 | 10766767
r_4344: acid phosphatase / phosphotransferase | H2O + O-phospho-L-threonine => L-threonine + phosphate | cytoplasm | 3.1.3.- | - | -
r_4407: D-O-Phosphoserine phosphohydrolase | H2O + O-phosphonatooxy-D-serine(2-) <=> phosphate + D-Serine | cytoplasm | 3.1.3.3 | - | -

Genes: HOM3, HOM2, CYS4, GCV3, GCV1, LPD1, GCV2, SHM2, SHM1, KGD2, KGD1, HOM6, THR1, GLY1, ORA1, SER3, SER33, SER2, SER1, THR4